# Metabolic pathways - Mycolicibacterium diernhoferi (part 6 of 9)
KEGG pathway mdf01100
Organism: Mycolicibacterium diernhoferi (Prokaryotes > Bacteria > Actinomycetota > Mycolicibacterium)
Genes are placed on KEGG's reference pathway by orthology. The organism may not use every step.

## Further reactions
3-Ketoglutaryl-[acp] methyl ester <=> 3-Hydroxyglutaryl-[acp] methyl ester. 3-Ketoglutaryl-[acp] methyl ester + NADPH + H+ <=> 3-Hydroxyglutaryl-[acp] methyl ester + NADP+ (R10116, EC 1.1.1.100). Catalysed by 3-oxoacyl-[acyl-carrier protein] reductase: K0O62_00670, K0O62_02000, fabG, K0O62_02575, K0O62_04945, K0O62_06785, K0O62_10265, K0O62_10280, K0O62_12200, K0O62_14950, K0O62_15850, K0O62_24505, K0O62_25280.
3-Ketopimeloyl-[acp] methyl ester <=> 3-Hydroxypimeloyl-[acp] methyl ester. 3-Ketopimeloyl-[acp] methyl ester + NADPH + H+ <=> 3-Hydroxypimeloyl-[acp] methyl ester + NADP+ (R10120, EC 1.1.1.100). Catalysed by 3-oxoacyl-[acyl-carrier protein] reductase: K0O62_00670, K0O62_02000, fabG, K0O62_02575, K0O62_04945, K0O62_06785, K0O62_10265, K0O62_10280, K0O62_12200, K0O62_14950, K0O62_15850, K0O62_24505, K0O62_25280.
Uridine <=> alpha-D-Ribose 1-phosphate. Uridine + Orthophosphate <=> Uracil + alpha-D-Ribose 1-phosphate (R01876, EC 2.4.2.2). Catalysed by purine/pyrimidine-nucleoside phosphorylase: K0O62_04815.
Guanosine <=> alpha-D-Ribose 1-phosphate. Guanosine + Orthophosphate <=> Guanine + alpha-D-Ribose 1-phosphate (R02147, EC 2.4.2.1). Catalysed by purine-nucleoside phosphorylase: K0O62_07485; purine-nucleoside/S-methyl-5'-thioadenosine phosphorylase / adenosine deaminase: pgeF; purine/pyrimidine-nucleoside phosphorylase: K0O62_04815.
2-Methoxy-6-all-trans-polyprenyl-1,4-benzoquinol <=> 5-Methoxy-2-methyl-3-(all-trans-polyprenyl)benzene-1,4-diol. S-Adenosyl-L-methionine + 2-Methoxy-6-all-trans-polyprenyl-1,4-benzoquinol <=> S-Adenosyl-L-homocysteine + 5-Methoxy-2-methyl-3-(all-trans-polyprenyl)benzene-1,4-diol (R09737, EC 2.1.1.201). Catalysed by demethylmenaquinone methyltransferase / 2-methoxy-6-polyprenyl-1,4-benzoquinol methylase: K0O62_04805.
UDP-glucose <=> UDP-glucuronate. UDP-glucose + H2O + 2 NAD+ <=> UDP-glucuronate + 2 NADH + 2 H+ (R00286, EC 1.1.1.22). Catalysed by UDPglucose 6-dehydrogenase: K0O62_13940, K0O62_25685.
Xylitol <=> D-Xylulose. Xylitol + NAD+ <=> D-Xylulose + NADH + H+ (R01896, EC 1.1.1.14). Catalysed by L-iditol 2-dehydrogenase: K0O62_06925, K0O62_08500.
D-Xylulose <=> D-Xylulose 5-phosphate. ATP + D-Xylulose <=> ADP + D-Xylulose 5-phosphate (R01639, EC 2.7.1.17). Catalysed by xylulokinase: K0O62_13615, K0O62_25910.
4-Methylbenzyl alcohol <=> p-Tolualdehyde. 4-Methylbenzyl alcohol + NAD+ <=> p-Tolualdehyde + NADH + H+ (R05282, EC 1.1.1.90). Catalysed by aryl-alcohol dehydrogenase: K0O62_08855.
2-Methylbenzyl alcohol <=> 2-Methylbenzaldehyde. 2-Methylbenzyl alcohol + NAD+ <=> 2-Methylbenzaldehyde + NADH + H+ (R05348, EC 1.1.1.90). Catalysed by aryl-alcohol dehydrogenase: K0O62_08855.
3-Methylbenzyl alcohol <=> 3-Methylbenzaldehyde. 3-Methylbenzyl alcohol + NAD+ <=> 3-Methylbenzaldehyde + NADH + H+ (R05347, EC 1.1.1.90). Catalysed by aryl-alcohol dehydrogenase: K0O62_08855.
2-(1,2-Epoxy-1,2-dihydrophenyl)acetyl-CoA <=> 2-Oxepin-2(3H)-ylideneacetyl-CoA (R09837, EC 5.3.3.18). Catalysed by 2-(1,2-epoxy-1,2-dihydrophenyl)acetyl-CoA isomerase: K0O62_09780, K0O62_11255, K0O62_18065.
3-Oxo-5,6-dehydrosuberyl-CoA <=> 5-Carboxy-2-pentenoyl-CoA. 3-Oxo-5,6-dehydrosuberyl-CoA + CoA <=> 5-Carboxy-2-pentenoyl-CoA + Acetyl-CoA (R09839, EC 2.3.1.223). Catalysed by 2-(1,2-epoxy-1,2-dihydrophenyl)acetyl-CoA isomerase: K0O62_09780, K0O62_11255, K0O62_18065.
5-Carboxy-2-pentenoyl-CoA <=> (3S)-3-Hydroxyadipyl-CoA. 5-Carboxy-2-pentenoyl-CoA + H2O <=> (3S)-3-Hydroxyadipyl-CoA (R06942, EC 4.2.1.17). Catalysed by enoyl-CoA hydratase: K0O62_05765, K0O62_10455, K0O62_13715, K0O62_19980, K0O62_22810; 3-hydroxyacyl-CoA dehydrogenase / enoyl-CoA hydratase / 3-hydroxybutyryl-CoA epimerase: K0O62_05025, K0O62_24485.
(3S)-3-Hydroxyadipyl-CoA <=> 3-Oxoadipyl-CoA. (3S)-3-Hydroxyadipyl-CoA + NAD+ <=> 3-Oxoadipyl-CoA + NADH + H+ (R06941, EC 1.1.1.157, 1.1.1.35). Catalysed by 3-hydroxybutyryl-CoA dehydrogenase: K0O62_04155; 3-hydroxyacyl-CoA dehydrogenase / enoyl-CoA hydratase / 3-hydroxybutyryl-CoA epimerase: K0O62_05025, K0O62_24485.
3-Oxoadipyl-CoA <=> Succinyl-CoA. Succinyl-CoA + Acetyl-CoA <=> CoA + 3-Oxoadipyl-CoA (R00829, EC 2.3.1.16). Catalysed by acetyl-CoA acyltransferase: K0O62_05555, K0O62_25755, K0O62_25830, K0O62_13075, K0O62_20620, K0O62_22215, K0O62_22860.
3,4-Dihydroxy-L-phenylalanine <=> 4,5-seco-Dopa. 3,4-Dihydroxy-L-phenylalanine + Oxygen <=> 4,5-seco-Dopa (R08836, EC 1.13.11.-). Catalysed by 4,5-DOPA dioxygenase extradiol: ygiD (K0O62_00630).
Pyruvate <=> L-Alanine. L-Alanine + 2-Oxoglutarate <=> Pyruvate + L-Glutamate (R00258, EC 2.6.1.2). Catalysed by alanine-synthesizing transaminase: K0O62_03205.
5,10-Methylenetetrahydromethanopterin <=> 5-Methyl-5,6,7,8-tetrahydromethanopterin. 5,10-Methylenetetrahydromethanopterin + Reduced coenzyme F420 <=> 5-Methyl-5,6,7,8-tetrahydromethanopterin + Coenzyme F420 (R04464, EC 1.5.98.2). Catalysed by 5,10-methylenetetrahydromethanopterin reductase: K0O62_17150.
(6Z,9Z,12Z,15Z,18Z,21Z)-Tetracosahexaenoyl-CoA => (2E,6Z,9Z,12Z,15Z,18Z,21Z)-Tetracosaheptaenoyl-CoA. (6Z,9Z,12Z,15Z,18Z,21Z)-Tetracosahexaenoyl-CoA + Oxygen <=> (2E,6Z,9Z,12Z,15Z,18Z,21Z)-Tetracosaheptaenoyl-CoA + Hydrogen peroxide (R07934, EC 1.3.3.6). Catalysed by acyl-CoA oxidase: K0O62_18715.
(6Z,9Z,12Z,15Z,18Z)-Tetracosapentaenoyl-CoA => (2E,6Z,9Z,12Z,15Z,18Z)-Tetracosahexaenoyl-CoA. (6Z,9Z,12Z,15Z,18Z)-Tetracosapentaenoyl-CoA + Oxygen <=> (2E,6Z,9Z,12Z,15Z,18Z)-Tetracosahexaenoyl-CoA + Hydrogen peroxide (R07950, EC 1.3.3.6). Catalysed by acyl-CoA oxidase: K0O62_18715.
N-Acetyl-L-citrulline <=> L-Citrulline. N-Acetyl-L-citrulline + H2O <=> Acetate + L-Citrulline (R09107, EC 3.5.1.16). Catalysed by acetylornithine deacetylase: K0O62_17155.
Anthraniloyl-CoA <=> 2-Methylquinolin-4-ol. Anthraniloyl-CoA + 2 Malonyl-CoA <=> 2-Methylquinolin-4-ol + 3 CO2 + 3 CoA (R12049, EC 2.3.1.-). Catalysed by acyl carrier protein: K0O62_09570, K0O62_18255.
Indoleglycerol phosphate <=> Indole. Indoleglycerol phosphate <=> Indole + D-Glyceraldehyde 3-phosphate (R02340, EC 4.2.1.20). Catalysed by tryptophan synthase alpha chain: trpA; tryptophan synthase beta chain: trpB; tryptophan synthase beta chain: K0O62_14835.
Nitric oxide <=> Nitrous oxide. 2 Nitric oxide + 2 Ferrocytochrome c + 2 H+ <=> Nitrous oxide + 2 Ferricytochrome c + H2O (R00294, EC 1.7.2.5). Catalysed by nitric oxide reductase subunit B: K0O62_03140.
Acetate <=> Acetyl-CoA. ATP + Acetate + CoA <=> AMP + Diphosphate + Acetyl-CoA (R00235, EC 6.2.1.1). Catalysed by acetyl-CoA synthetase: acs (K0O62_08595), K0O62_24160, acs (K0O62_26525).
2-Oxo-3-hydroxy-4-phosphobutanoate <=> O-Phospho-4-hydroxy-L-threonine. O-Phospho-4-hydroxy-L-threonine + 2-Oxoglutarate <=> 2-Oxo-3-hydroxy-4-phosphobutanoate + L-Glutamate (R05085, EC 2.6.1.52). Catalysed by phosphoserine aminotransferase: serC.
Pyridoxine phosphate <=> Pyridoxal phosphate. Pyridoxine phosphate + Oxygen <=> Hydrogen peroxide + Pyridoxal phosphate (R00278, EC 1.4.3.5). Catalysed by pyridoxamine 5'-phosphate oxidase: pdxH (K0O62_24245).
L-4-Hydroxyphenylglycine + L-Arginine + L-Serine <=> Nocardicin G. 5 ATP + 3 L-4-Hydroxyphenylglycine + L-Arginine + L-Serine + H2O <=> 5 AMP + 5 Diphosphate + Nocardicin G + L-4-Hydroxyphenylglycyl-L-arginine (R10880). Catalysed by MbtH protein: K0O62_18860.
Thiamin monophosphate <=> Thiamine. Thiamin monophosphate + H2O <=> Thiamine + Orthophosphate (R02135, EC 3.1.3.100). Catalysed by ribosome biogenesis GTPase / thiamine phosphate phosphatase: rsgA (K0O62_08105).
2-trans,6-trans-Farnesal <=> Farnesoic acid. 2-trans,6-trans-Farnesal + NAD+ + H2O <=> Farnesoic acid + NADH + H+ (R08146, EC 1.2.1.3). Catalysed by aldehyde dehydrogenase (NAD+): K0O62_01210, K0O62_01915, K0O62_05635, K0O62_06800, K0O62_08225, K0O62_09855, K0O62_11205, K0O62_11505, K0O62_15880, K0O62_16080, K0O62_18985, K0O62_20445, K0O62_21545, K0O62_25055, K0O62_27350, K0O62_28330.
Maleic acid <=> Fumarate (R01087, EC 5.2.1.1). Catalysed by maleate isomerase: K0O62_16275.
L-Threonine <=> 2-Oxobutanoate. L-Threonine <=> 2-Oxobutanoate + Ammonia (R00996, EC 4.3.1.19). Catalysed by threonine dehydratase: ilvA (K0O62_13985), K0O62_15535.
Homogentisate <=> 4-Maleylacetoacetate. Homogentisate + Oxygen <=> 4-Maleylacetoacetate (R02519, EC 1.13.11.5). Catalysed by homogentisate 1,2-dioxygenase: K0O62_09025.
Propanoyl-CoA <=> Propenoyl-CoA. Propanoyl-CoA + Oxygen <=> Propenoyl-CoA + Hydrogen peroxide (R12356, EC 1.3.3.6). Catalysed by acyl-CoA oxidase: K0O62_18715.
3-Oxopropanoate <=> Acetyl-CoA. 3-Oxopropanoate + CoA + NAD+ <=> Acetyl-CoA + CO2 + NADH + H+ (R00705, EC 1.2.1.18, 1.2.1.27). Catalysed by malonate-semialdehyde dehydrogenase (acetylating) / methylmalonate-semialdehyde dehydrogenase: K0O62_06265, K0O62_28150.
3-Oxopropanoate <=> Acetyl-CoA. 3-Oxopropanoate + CoA + NADP+ <=> Acetyl-CoA + CO2 + NADPH + H+ (R00706, EC 1.2.1.18). Catalysed by malonate-semialdehyde dehydrogenase (acetylating) / methylmalonate-semialdehyde dehydrogenase: K0O62_06265, K0O62_28150.
2-Hydroxycyclohexane-1-carbonyl-CoA <=> 2-Oxocyclohexane-1-carbonyl-CoA. 2-Hydroxycyclohexane-1-carbonyl-CoA + NAD+ <=> 2-Oxocyclohexane-1-carbonyl-CoA + NADH + H+ (R05582, EC 1.1.1.-). Catalysed by 2-hydroxycyclohexanecarboxyl-CoA dehydrogenase: K0O62_05715, K0O62_10175, K0O62_15445, K0O62_20450, K0O62_28370.
Ascorbate <=> L-Ascorbate 6-phosphate. Protein N(pi)-phospho-L-histidine + Ascorbate <=> Protein histidine + L-Ascorbate 6-phosphate (R07671, EC 2.7.1.194). Catalysed by ascorbate PTS system EIIC component: K0O62_28420.
L-Ribulose 5-phosphate <=> D-Xylulose 5-phosphate (R05850, EC 5.1.3.4). Catalysed by L-ribulose-5-phosphate 4-epimerase: K0O62_08490.
Acetoacetate <=> (R)-3-Hydroxybutanoate. (R)-3-Hydroxybutanoate + NAD+ <=> Acetoacetate + NADH + H+ (R01361, EC 1.1.1.30). Catalysed by 3-hydroxybutyrate dehydrogenase: K0O62_25930.
Uracil <=> (Z)-3-Ureidoacrylate peracid. Uracil + Reduced FMN + Oxygen <=> (Z)-3-Ureidoacrylate peracid + FMN (R09936, EC 1.14.99.46). Catalysed by flavin reductase: K0O62_16245.
L-Serine <=> Pyruvate. L-Serine <=> Pyruvate + Ammonia (R00220, EC 4.3.1.19). Catalysed by threonine dehydratase: ilvA, K0O62_15535.
3-Aminopropanal <=> beta-Alanine. 3-Aminopropanal + NAD+ + H2O <=> beta-Alanine + NADH + H+ (R00904, EC 1.2.1.3). Catalysed by aldehyde dehydrogenase (NAD+): K0O62_01210, K0O62_01915, K0O62_05635, K0O62_06800, K0O62_08225, K0O62_09855, K0O62_11205, K0O62_11505, K0O62_15880, K0O62_16080, K0O62_18985, K0O62_20445, K0O62_21545, K0O62_25055, K0O62_27350, K0O62_28330.
8-Amino-7-(carboxyamino)nonanoate <=> Dethiobiotin. 8-Amino-7-(carboxyamino)nonanoate + ATP <=> Dethiobiotin + ADP + Orthophosphate (R12934, EC 6.3.3.3). Catalysed by dethiobiotin synthetase: bioD.
D-Glucose 1-phosphate <=> CDP-glucose. CTP + D-Glucose 1-phosphate <=> Diphosphate + CDP-glucose (R00956, EC 2.7.7.33). Catalysed by glucose-1-phosphate cytidylyltransferase: K0O62_25670.
1D-myo-Inositol 3-phosphate <=> myo-Inositol. 1D-myo-Inositol 3-phosphate + H2O <=> myo-Inositol + Orthophosphate (R01187, EC 3.1.3.25). Catalysed by myo-inositol-1(or 4)-monophosphatase: K0O62_12405, K0O62_13625, K0O62_14175.
2-Oxo-2,3-dihydrofuran-5-acetate <=> 3-Oxoadipate. 2-Oxo-2,3-dihydrofuran-5-acetate + H2O <=> 3-Oxoadipate (R02991, EC 3.1.1.24). Catalysed by 3-oxoadipate enol-lactonase / 4-carboxymuconolactone decarboxylase: K0O62_03410.
sn-Glycerol 3-phosphate <=> 1-Acyl-sn-glycerol 3-phosphate. sn-Glycerol 3-phosphate + Acyl-CoA <=> 1-Acyl-sn-glycerol 3-phosphate + CoA (R00851, EC 2.3.1.15). Catalysed by glycerol-3-phosphate O-acyltransferase: K0O62_19880.
1-Acyl-sn-glycerol 3-phosphate <=> Phosphatidate. Phosphatidate + CoA <=> 1-Acyl-sn-glycerol 3-phosphate + Acyl-CoA (R02241, EC 2.3.1.51). Catalysed by 1-acyl-sn-glycerol-3-phosphate acyltransferase: K0O62_17765.
1,2-Diacyl-sn-glycerol <=> Triacylglycerol. Triacylglycerol + CoA <=> 1,2-Diacyl-sn-glycerol + Acyl-CoA (R02251, EC 2.3.1.20). Catalysed by wax synthase / diacylglycerol O-acyltransferase: K0O62_01855, K0O62_06480, K0O62_08080, K0O62_09235, K0O62_15330, K0O62_18055, K0O62_19890; diacylglycerol O-acyltransferase / trehalose O-mycolyltransferase / mycolyltransferase Ag85: K0O62_04740, K0O62_09050, K0O62_11865, K0O62_15325, K0O62_15710, K0O62_27645, K0O62_27650.
2,5-Dioxopentanoate <=> 2-Oxoglutarate. 2,5-Dioxopentanoate + NADP+ + H2O <=> 2-Oxoglutarate + NADPH + H+ (R00264, EC 1.2.1.26, 1.2.1.3). Catalysed by aldehyde dehydrogenase (NAD+): K0O62_01210, K0O62_01915, K0O62_05635, K0O62_06800, K0O62_08225, K0O62_09855, K0O62_11205, K0O62_11505, K0O62_15880, K0O62_16080, K0O62_18985, K0O62_20445, K0O62_21545, K0O62_25055, K0O62_27350, K0O62_28330; 2,5-dioxopentanoate dehydrogenase: K0O62_26375.
1-Acylglycerol <=> Glycerol. 1-Acylglycerol + H2O <=> Glycerol + Fatty acid (R01351, EC 3.1.1.23). Catalysed by acylglycerol lipase: K0O62_01575.
Benzyl alcohol <=> Benzaldehyde. Benzyl alcohol + NAD+ <=> Benzaldehyde + NADH + H+ (R01763, EC 1.1.1.90). Catalysed by aryl-alcohol dehydrogenase: K0O62_08855.
Malonyl-CoA <=> 6-Methylsalicylate. Acetyl-CoA + 3 Malonyl-CoA + NADPH + H+ <=> 6-Methylsalicylate + 4 CoA + 3 CO2 + NADP+ + H2O (R07253, EC 2.3.1.165). Catalysed by 6-methylsalicylic acid synthase: K0O62_18905.
L-Arogenate <=> L-Phenylalanine. L-Arogenate <=> L-Phenylalanine + H2O + CO2 (R00691, EC 4.2.1.51). Catalysed by prephenate dehydratase: pheA.
L-Glutamate 5-semialdehyde <=> L-Glutamate. L-Glutamate 5-semialdehyde + NADP+ + H2O <=> L-Glutamate + NADPH + H+ (R13148, EC 1.2.1.88). Catalysed by 1-pyrroline-5-carboxylate dehydrogenase: pruA (K0O62_21890).
Betaine aldehyde <=> Betaine. Betaine aldehyde + NAD+ + H2O <=> Betaine + NADH + 2 H+ (R02565, EC 1.2.1.8). Catalysed by betaine-aldehyde dehydrogenase: K0O62_07370, K0O62_12885, K0O62_15725.
Betaine aldehyde <=> Betaine. Betaine aldehyde + NADP+ + H2O <=> Betaine + NADPH + 2 H+ (R02566, EC 1.2.1.8). Catalysed by betaine-aldehyde dehydrogenase: K0O62_07370, K0O62_12885, K0O62_15725.
UDP-alpha-D-galactose <=> UDP-alpha-D-galactofuranose (R00505, EC 5.4.99.9). Catalysed by UDP-galactopyranose mutase: glf (K0O62_27675).
Hexadecanoic acid <=> Palmitoyl-CoA. ATP + Hexadecanoic acid + CoA <=> AMP + Palmitoyl-CoA + Diphosphate (R01280, EC 6.2.1.3). Catalysed by long-chain-fatty-acid---CoA ligase: K0O62_04960, K0O62_06835, K0O62_11230, K0O62_27290.
Ubiquinone + NADH + H+ => Ubiquinol + NAD+. Ubiquinone + NADH + H+ + 4 H+ <=> Ubiquinol + NAD+ + 4 H+ (R11945, EC 7.1.1.2). Catalysed by NADH-quinone oxidoreductase subunit A: K0O62_08965; NADH-quinone oxidoreductase subunit B: K0O62_08960; NADH-quinone oxidoreductase subunit C: K0O62_08955; NADH-quinone oxidoreductase subunit D: K0O62_08950; NADH-quinone oxidoreductase subunit E: nuoE (K0O62_08945); NADH-quinone oxidoreductase subunit F: nuoF (K0O62_08940); NADH-quinone oxidoreductase subunit G: K0O62_08935; NADH-quinone oxidoreductase subunit H: nuoH (K0O62_08930); NADH-quinone oxidoreductase subunit I: nuoI (K0O62_08925); NADH-quinone oxidoreductase subunit J: K0O62_08920; NADH-quinone oxidoreductase subunit K: nuoK (K0O62_08915); NADH-quinone oxidoreductase subunit L: nuoL (K0O62_08910); NADH-quinone oxidoreductase subunit M: K0O62_08905; NADH-quinone oxidoreductase subunit N: nuoN (K0O62_08900).
D-Ribose 5-phosphate <=> 5-Phospho-alpha-D-ribose 1-diphosphate. ATP + D-Ribose 5-phosphate <=> AMP + 5-Phospho-alpha-D-ribose 1-diphosphate (R01049, EC 2.7.6.1). Catalysed by ribose-phosphate pyrophosphokinase: K0O62_23275.
D-Ribose 5-phosphate + D-Glyceraldehyde 3-phosphate + L-Glutamine <=> Pyridoxal phosphate. D-Ribose 5-phosphate + D-Glyceraldehyde 3-phosphate + L-Glutamine <=> Pyridoxal phosphate + L-Glutamate + 3 H2O + Orthophosphate (R10089, EC 4.3.3.6). Catalysed by pyridoxal 5'-phosphate synthase pdxS subunit: pdxS (K0O62_08685), pdxS (K0O62_12795); pyridoxal 5'-phosphate synthase pdxT subunit: pdxT (K0O62_12805).
2-Oxoadipate <=> Glutaryl-CoA. 2-Oxoadipate + CoA + NAD+ <=> Glutaryl-CoA + CO2 + NADH + H+ (R01933, EC 1.2.1.-). Catalysed by dihydrolipoyl dehydrogenase: lpdA.
Malonyl-[acyl-carrier protein] + Hexadecanoyl-[acp] <=> 3-Oxostearoyl-[acp]. Hexadecanoyl-[acp] + Malonyl-[acyl-carrier protein] <=> 3-Oxostearoyl-[acp] + Acyl-carrier protein + CO2 (R07762, EC 2.3.1.-). Catalysed by fatty acid synthase, bacteria type: K0O62_20285.
3-Oxostearoyl-[acp] <=> (3R)-3-Hydroxyoctadecanoyl-[acyl-carrier protein]. 3-Oxostearoyl-[acp] + NADPH + H+ <=> (3R)-3-Hydroxyoctadecanoyl-[acyl-carrier protein] + NADP+ (R07763, EC 1.1.1.100, 2.3.1.-). Catalysed by 3-oxoacyl-[acyl-carrier protein] reductase: K0O62_00670, K0O62_02000, fabG, K0O62_02575, K0O62_04945, K0O62_06785, K0O62_10265, K0O62_10280, K0O62_12200, K0O62_14950, K0O62_15850, K0O62_24505, K0O62_25280; fatty acid synthase, bacteria type: K0O62_20285.
(3R)-3-Hydroxyoctadecanoyl-[acyl-carrier protein] <=> (2E)-Octadecenoyl-[acp]. (3R)-3-Hydroxyoctadecanoyl-[acyl-carrier protein] <=> (2E)-Octadecenoyl-[acp] + H2O (R07764, EC 2.3.1.-). Catalysed by fatty acid synthase, bacteria type: K0O62_20285.
(2E)-Octadecenoyl-[acp] <=> Octadecanoyl-[acyl-carrier protein]. (2E)-Octadecenoyl-[acp] + NADH + H+ <=> Octadecanoyl-[acyl-carrier protein] + NAD+ (R07765, EC 2.3.1.-). Catalysed by fatty acid synthase, bacteria type: K0O62_20285.
Retinol <=> Retinal. Retinol + NAD+ <=> Retinal + NADH + H+ (R02124, EC 1.1.1.1). Catalysed by S-(hydroxymethyl)glutathione dehydrogenase / alcohol dehydrogenase: K0O62_01560, K0O62_25090; alcohol dehydrogenase, propanol-preferring: K0O62_06470, adhP (K0O62_06655).
CoA <=> Acyl-carrier protein. CoA + Apo-[acyl-carrier protein] <=> Adenosine 3',5'-bisphosphate + Acyl-carrier protein (R01625, EC 2.7.8.7). Catalysed by holo-[acyl-carrier protein] synthase: K0O62_20280; enterobactin synthetase component D / holo-[acyl-carrier protein] synthase: K0O62_11900.
Pantetheine 4'-phosphate <=> Dephospho-CoA. Dephospho-CoA + H2O <=> Pantetheine 4'-phosphate + AMP (R03036, EC 3.6.1.9). Catalysed by nucleoside triphosphate diphosphatase: K0O62_23250.
Hexadecanoyl-[acp] <=> Hexadecenoyl-[acyl-carrier protein]. Hexadecanoyl-[acp] + 2 Reduced ferredoxin + Oxygen + 2 H+ <=> Hexadecenoyl-[acyl-carrier protein] + 2 Oxidized ferredoxin + 2 H2O (R08161, EC 1.14.19.2). Catalysed by acyl-[acyl-carrier protein] desaturase: K0O62_02745, K0O62_24755, K0O62_25105; acyl-[acyl-carrier protein] desaturase: K0O62_22480.
Hexadecanoyl-[acp] <=> Palmitoyl-CoA. Hexadecanoyl-[acp] + CoA <=> Palmitoyl-CoA + Acyl-carrier protein (R10700, EC 2.3.1.-). Catalysed by fatty acid synthase, bacteria type: K0O62_20285.
Acetoacetyl-CoA <=> Acetoacetate. Succinyl-CoA + Acetoacetate <=> Succinate + Acetoacetyl-CoA (R00410, EC 2.8.3.5). Catalysed by 3-oxoacid CoA-transferase subunit A: K0O62_25920; 3-oxoacid CoA-transferase subunit B: K0O62_25915.
Acetoacetyl-CoA <=> (S)-3-Hydroxybutanoyl-CoA. (S)-3-Hydroxybutanoyl-CoA + NADP+ <=> Acetoacetyl-CoA + NADPH + H+ (R01976, EC 1.1.1.157). Catalysed by 3-hydroxybutyryl-CoA dehydrogenase: K0O62_04155.
(S)-3-Hydroxybutanoyl-CoA <=> (R)-3-Hydroxybutanoyl-CoA (R03276, EC 5.1.2.3). Catalysed by 3-hydroxyacyl-CoA dehydrogenase / enoyl-CoA hydratase / 3-hydroxybutyryl-CoA epimerase: K0O62_05025, K0O62_24485.
3-Oxopropanoate <=> beta-Alanine. beta-Alanine + 2-Oxoglutarate <=> 3-Oxopropanoate + L-Glutamate (R00908, EC 2.6.1.19, 2.6.1.55). Catalysed by 4-aminobutyrate aminotransferase / (S)-3-amino-2-methylpropionate transaminase / 5-aminovalerate transaminase: gabT; taurine---2-oxoglutarate transaminase: K0O62_28155.
Propanoyl-CoA <=> Propanoyl phosphate. Propanoyl-CoA + Orthophosphate <=> Propanoyl phosphate + CoA (R00921, EC 2.3.1.8). Catalysed by phosphate acetyltransferase: pta.
Propanoyl-CoA <=> 2-Methylacetoacetyl-CoA. Propanoyl-CoA + Acetyl-CoA <=> CoA + 2-Methylacetoacetyl-CoA (R00927, EC 2.3.1.16). Catalysed by acetyl-CoA acyltransferase: K0O62_05555, K0O62_25755, K0O62_25830, K0O62_13075, K0O62_20620, K0O62_22215, K0O62_22860.
Propanoyl-CoA <=> Enzyme N6-(S-propyldihydrolipoyl)lysine. Propanoyl-CoA + Enzyme N6-(dihydrolipoyl)lysine <=> CoA + Enzyme N6-(S-propyldihydrolipoyl)lysine (R10998, EC 2.3.1.168). Catalysed by 2-oxoisovalerate dehydrogenase E2 component (dihydrolipoyl transacylase): K0O62_03330, K0O62_19985.
2,5-Dichloro-4-oxohex-2-enedioate <=> 2,5-Dichloro-carboxymethylenebut-2-en-4-olide. 2,5-Dichloro-carboxymethylenebut-2-en-4-olide + H2O <=> 2,5-Dichloro-4-oxohex-2-enedioate (R06835, EC 3.1.1.45). Catalysed by carboxymethylenebutenolidase: K0O62_09630, K0O62_11115, K0O62_12000, K0O62_15585.
L-Glutamate <=> L-Glutamine. L-Glutamine + H2O <=> L-Glutamate + Ammonia (R00256, EC 3.5.1.2, 6.3.5.5). Catalysed by glutaminase: glsA (K0O62_21065); carbamoyl-phosphate synthase large subunit: carB; carbamoyl-phosphate synthase small subunit: carA; phosphoribosylformylglycinamidine synthase subunit PurQ / glutaminase: purQ.
2-Oxoglutarate <=> L-Glutamate. 2 L-Glutamate + NADP+ <=> L-Glutamine + 2-Oxoglutarate + NADPH + H+ (R00114, EC 1.4.1.13). Catalysed by glutamate synthase (NADPH) large chain: gltB; glutamate synthase (NADPH) small chain: K0O62_17530, K0O62_27880.
L-Glutamate <=> (S)-1-Pyrroline-5-carboxylate. (S)-1-Pyrroline-5-carboxylate + NAD+ + 2 H2O <=> L-Glutamate + NADH + H+ (R00707, EC 1.2.1.88). Catalysed by 1-pyrroline-5-carboxylate dehydrogenase: pruA.
2-Oxoglutarate <=> L-Glutamate. L-Glutamate + NAD+ + H2O <=> 2-Oxoglutarate + Ammonia + NADH + H+ (R00243, EC 1.4.1.2). Catalysed by glutamate dehydrogenase: K0O62_19855, K0O62_26845.
L-erythro-4-Hydroxyglutamate <=> L-1-Pyrroline-3-hydroxy-5-carboxylate. L-1-Pyrroline-3-hydroxy-5-carboxylate + NAD+ + 2 H2O <=> L-erythro-4-Hydroxyglutamate + NADH + H+ (R04444, EC 1.2.1.88). Catalysed by 1-pyrroline-5-carboxylate dehydrogenase: pruA.
L-erythro-4-Hydroxyglutamate <=> L-1-Pyrroline-3-hydroxy-5-carboxylate. L-1-Pyrroline-3-hydroxy-5-carboxylate + NADP+ + 2 H2O <=> L-erythro-4-Hydroxyglutamate + NADPH + H+ (R04445, EC 1.2.1.88). Catalysed by 1-pyrroline-5-carboxylate dehydrogenase: pruA.
L-erythro-4-Hydroxyglutamate <=> L-4-Hydroxyglutamate semialdehyde. L-erythro-4-Hydroxyglutamate + NADH + H+ <=> L-4-Hydroxyglutamate semialdehyde + NAD+ + H2O (R05051, EC 1.2.1.88). Catalysed by 1-pyrroline-5-carboxylate dehydrogenase: pruA.
Glyoxylate <=> Glycolate. Glycolate + Acceptor <=> Glyoxylate + Reduced acceptor (R00476, EC 1.1.99.14). Catalysed by glycolate dehydrogenase FAD-linked subunit: K0O62_21540.
Pyridoxine <=> Pyridoxine phosphate. ATP + Pyridoxine <=> ADP + Pyridoxine phosphate (R01909, EC 2.7.1.35). Catalysed by pyridoxine kinase: thiD (K0O62_14825).
Hydroxypyruvate <=> 2-Hydroxy-3-oxopropanoate (R01394, EC 5.3.1.22). Catalysed by hydroxypyruvate isomerase: K0O62_08730, K0O62_19590.
Glycine <=> L-Threonine. L-Threonine <=> Glycine + Acetaldehyde (R00751, EC 4.1.2.48). Catalysed by threonine aldolase: K0O62_27055.
Pyruvate <=> (S)-Lactate. (S)-Lactate + 2 Ferricytochrome c <=> Pyruvate + 2 Ferrocytochrome c + 2 H+ (R00196, EC 1.1.2.3). Catalysed by L-lactate dehydrogenase (cytochrome): K0O62_02520, K0O62_16465.
(S)-Lactate <=> Acetate. (S)-Lactate + Oxygen <=> Acetate + CO2 + H2O (R00319, EC 1.13.12.4). Catalysed by lactate 2-monooxygenase: K0O62_11390.
Acetate <=> Acetyl-CoA. ATP + Acetate + CoA <=> ADP + Acetyl-CoA + Orthophosphate (R00229, EC 6.2.1.13). Catalysed by acetate---CoA ligase (ADP-forming): K0O62_05000.
Acetate <=> Acetyl adenylate. ATP + Acetate <=> Diphosphate + Acetyl adenylate (R00316, EC 6.2.1.1). Catalysed by acetyl-CoA synthetase: acs, K0O62_24160.
Acetyl adenylate <=> Acetyl-CoA. Acetyl adenylate + CoA <=> AMP + Acetyl-CoA (R00236, EC 6.2.1.1). Catalysed by acetyl-CoA synthetase: acs, K0O62_24160.
Acetaldehyde <=> Acetate. Acetaldehyde + NAD+ + H2O <=> Acetate + NADH + H+ (R00710, EC 1.2.1.3). Catalysed by aldehyde dehydrogenase (NAD+): K0O62_01210, K0O62_01915, K0O62_05635, K0O62_06800, K0O62_08225, K0O62_09855, K0O62_11205, K0O62_11505, K0O62_15880, K0O62_16080, K0O62_18985, K0O62_20445, K0O62_21545, K0O62_25055, K0O62_27350, K0O62_28330.
Acetaldehyde <=> Acetate. Acetaldehyde + NADP+ + H2O <=> Acetate + NADPH + H+ (R00711, EC 1.2.1.-). Catalysed by aldehyde dehydrogenase: K0O62_06650.
Acetyl phosphate <=> Acetate. Acetyl phosphate + H2O <=> Acetate + Orthophosphate (R00317, EC 3.6.1.7). Catalysed by acylphosphatase: K0O62_10955.
Pyruvate <=> (S)-Lactate. (S)-Lactate + NAD+ <=> Pyruvate + NADH + H+ (R00703, EC 1.1.1.27). Catalysed by L-lactate dehydrogenase: K0O62_01555.
Pyruvate <=> L-Cysteine. L-Cysteine + H2O <=> Hydrogen sulfide + Pyruvate + Ammonia (R00782, EC 4.4.1.1). Catalysed by cystathionine gamma-lyase: K0O62_10755.
L-Cystine <=> Thiocysteine. L-Cystine + H2O <=> Pyruvate + Ammonia + Thiocysteine (R02408, EC 4.4.1.1). Catalysed by cystathionine gamma-lyase: K0O62_10755.
D-Alanine <=> D-Alanyl-D-alanine. ATP + 2 D-Alanine <=> ADP + Orthophosphate + D-Alanyl-D-alanine (R01150, EC 6.3.2.4). Catalysed by D-alanine-D-alanine ligase: K0O62_10760.
Pyruvate <=> Mercaptopyruvate. Mercaptopyruvate + Thioredoxin <=> Hydrogen sulfide + Pyruvate + Thioredoxin disulfide (R03105, EC 2.8.1.2). Catalysed by thiosulfate/3-mercaptopyruvate sulfurtransferase: K0O62_02465, K0O62_02470, K0O62_02545, K0O62_07790, K0O62_24820.
Pyruvate <=> Acetate. Pyruvate + Ubiquinone + H2O <=> Acetate + Ubiquinol + CO2 (R03145, EC 1.2.5.1). Catalysed by pyruvate dehydrogenase (quinone): poxB (K0O62_10605).
L-Cysteine + [Enzyme]-cysteine <=> [Enzyme]-S-sulfanylcysteine. [Enzyme]-cysteine + L-Cysteine <=> [Enzyme]-S-sulfanylcysteine + L-Alanine (R07460, EC 2.8.1.7). Catalysed by cysteine desulfurase: K0O62_10520.
3-Sulfino-L-alanine <=> Hypotaurine. 3-Sulfino-L-alanine <=> Hypotaurine + CO2 (R02466, EC 4.1.1.15). Catalysed by glutamate decarboxylase: K0O62_06940.
Taurine <=> L-Cysteate. L-Cysteate <=> Taurine + CO2 (R01682, EC 4.1.1.15). Catalysed by glutamate decarboxylase: K0O62_06940.
Taurine <=> Sulfoacetaldehyde. Taurine + 2-Oxoglutarate <=> Sulfoacetaldehyde + L-Glutamate (R01684, EC 2.6.1.55). Catalysed by taurine---2-oxoglutarate transaminase: K0O62_28155.
Phosphoenolpyruvate <=> Pyruvate. Nucleoside triphosphate + Pyruvate <=> NDP + Phosphoenolpyruvate (R02320, EC 2.7.1.40). Catalysed by pyruvate kinase: pyk.
Phosphoenolpyruvate <=> Enolpyruvoyl-2-diphospho-5'-guanosine. Phosphoenolpyruvate + GTP <=> Enolpyruvoyl-2-diphospho-5'-guanosine + Diphosphate (R12646, EC 2.7.7.105). Catalysed by 2-phospho-L-lactate/phosphoenolpyruvate guanylyltransferase: cofC.
Enolpyruvoyl-2-diphospho-5'-guanosine <=> Dehydro coenzyme F420-0. Enolpyruvoyl-2-diphospho-5'-guanosine + 7,8-Didemethyl-8-hydroxy-5-deazariboflavin <=> GMP + Dehydro coenzyme F420-0 (R12648, EC 2.7.8.28). Catalysed by LPPG:FO 2-phospho-L-lactate transferase: cofD.
Dehydro coenzyme F420-0 <=> Coenzyme F420-0. Coenzyme F420-0 + FMN <=> Dehydro coenzyme F420-0 + Reduced FMN (R12720, EC 1.3.8.17). Catalysed by dehydro coenzyme F420 reductase / coenzyme F420-0:L-glutamate ligase / coenzyme F420-1:gamma-L-glutamate ligase: K0O62_07960.
Oxaloacetate <=> L-Aspartate. L-Aspartate + H2O + Oxygen <=> Oxaloacetate + Ammonia + Hydrogen peroxide (R00357, EC 1.4.3.16). Catalysed by L-aspartate oxidase: K0O62_14125.
2-Oxoglutarate <=> Succinyl-CoA. 2-Oxoglutarate + CoA + NAD+ <=> Succinyl-CoA + CO2 + NADH + H+ (R08549, EC 1.2.1.105). Catalysed by dihydrolipoyl dehydrogenase: lpdA; multifunctional 2-oxoglutarate metabolism enzyme: K0O62_21625.
D-Glutamate <=> D-Glutamine. D-Glutamine + H2O <=> D-Glutamate + Ammonia (R01579, EC 3.5.1.2). Catalysed by glutaminase: glsA; phosphoribosylformylglycinamidine synthase subunit PurQ / glutaminase: purQ.
(3S)-Citramalyl-CoA <=> (S)-2-Methylmalate. Succinyl-CoA + (S)-2-Methylmalate <=> Succinate + (3S)-Citramalyl-CoA (R03154, EC 2.8.3.22). Catalysed by itaconate CoA-transferase: K0O62_00540, K0O62_20630.
Lanosterol <=> 4,4-Dimethyl-5alpha-cholesta-8,14,24-trien-3beta-ol. Lanosterol + 6 Reduced ferredoxin + 6 H+ + 3 Oxygen <=> 4,4-Dimethyl-5alpha-cholesta-8,14,24-trien-3beta-ol + Formate + 6 Oxidized ferredoxin + 4 H2O (R12323, EC 1.14.15.36). Catalysed by sterol 14alpha-demethylase: K0O62_25075.
2-Hydroxy-2,4-pentadienoate <=> 2-Hydroxy-6-oxonona-2,4-diene-1,9-dioate. 2-Hydroxy-2,4-pentadienoate + Succinate <=> 2-Hydroxy-6-oxonona-2,4-diene-1,9-dioate + H2O (R02603, EC 3.7.1.14). Catalysed by 2-hydroxy-6-oxonona-2,4-dienedioate hydrolase: K0O62_20775.
2-Methylpropanoyl-CoA <=> 2-Methylprop-2-enoyl-CoA. 2-Methylpropanoyl-CoA + Acceptor <=> 2-Methylprop-2-enoyl-CoA + Reduced acceptor (R02661, EC 1.3.8.5, 1.3.8.7). Catalysed by acyl-CoA dehydrogenase: K0O62_01260, K0O62_01885, K0O62_05725, K0O62_05760, K0O62_09000, K0O62_09060, K0O62_12830, K0O62_15895, K0O62_19070, K0O62_20585, K0O62_20615, K0O62_20635, K0O62_23545, K0O62_27280; short-chain 2-methylacyl-CoA dehydrogenase: K0O62_20010.
2-Methylprop-2-enoyl-CoA <=> (S)-3-Hydroxyisobutyryl-CoA. 2-Methylprop-2-enoyl-CoA + H2O <=> (S)-3-Hydroxyisobutyryl-CoA (R04224, EC 4.2.1.17). Catalysed by enoyl-CoA hydratase: K0O62_05765, K0O62_10455, K0O62_13715, K0O62_19980, K0O62_22810; 3-hydroxyacyl-CoA dehydrogenase / enoyl-CoA hydratase / 3-hydroxybutyryl-CoA epimerase: K0O62_05025, K0O62_24485.
(S)-3-Hydroxyisobutyrate <=> (S)-Methylmalonate semialdehyde. (S)-3-Hydroxyisobutyrate + NAD+ <=> (S)-Methylmalonate semialdehyde + NADH + H+ (R05066, EC 1.1.1.31). Catalysed by 3-hydroxyisobutyrate dehydrogenase: mmsB (K0O62_06255).
